One subsystem of blankName (saracardoso/Metabolic_Models), a genome-scale metabolic model of Homo sapiens: 63 reactions and 50 genes.

1. MAR00457, EC 2.7.1.31
   ATP + glycerate → 3-phospho-D-glycerate + ADP + H+  (cytosol)
   Genes: GLYCTK
   Evidence: PMID 16753811, 216417, 2537226, 6252205 Closed in the default model.

2. MAR03839, EC 1.1.1.95
   3-phospho-D-glycerate + NAD+ → 3-phosphonooxypyruvate + H+ + NADH  (cytosol)
   Genes: PHGDH or UBAC2
   Evidence: PMID 14645240 Closed in the default model.

3. MAR03841, EC 2.6.1.52
   3-phosphonooxypyruvate + glutamate → 3-phosphoserine + AKG  (cytosol)
   Genes: PSAT1
   Evidence: PMID 12633500, 6089514 Closed in the default model.

4. MAR03843, EC 3.1.3.3
   3-phosphoserine + H2O → Pi + serine  (cytosol)
   Genes: VPS29 or PSPH
   Evidence: PMID 4307821 Closed in the default model.

5. MAR03845, EC 2.1.2.1
   serine + THF ⇌ 5,10-methylene-THF + glycine + H2O  (cytosol)
   Genes: SHMT1
   Evidence: PMID 10762066, 6821365, 8505317

6. MAR03901, EC 2.1.1.20
   glycine + SAM → H+ + SAH + sarcosine  (cytosol)
   Genes: GNMT
   Evidence: PMID 9597750

7. MAR04700, EC 1.5.8.4
   formaldehyde + H+ + NADPH + sarcosine ⇌ dimethylglycine + H2O + NADP+  (cytosol)
   Genes: PDPR or DMGDH

8. MAR04582, EC 2.1.4.1
   arginine + glycine ⇌ guanidinoacetate + ornithine  (cytosol)
   Genes: GATM
   Evidence: PMID 15465786, 9148748

9. Formation of Hexanoyl-Glycine, EC 2.3.1.13
   glycine + hexanoyl-CoA → CoA + H+ + Hexanoyl-Glycine  (cytosol)
   Genes: GLYAT
   Evidence: PMID 500826, 8283379, 22133302, 8725270 Closed in the default model.

10. Formation of Suberyl-Glycine, EC 2.3.1.13
   glycine + Suberyl Coenzyme A → CoA + H+ + Suberyl-Glycine  (cytosol)
   Genes: GLYAT
   Evidence: PMID 2775902, 947635 Closed in the default model.

11. MAR03883, EC 4.3.1.17, 4.3.1.19
   serine → H+ + NH3 + pyruvate  (cytosol)
   Genes: SDS or SDSL or SRR
   Evidence: PMID 4433562 Closed in the default model.

12. MAR04198, EC 2.6.1.51
   pyruvate + serine → alanine + hydroxypyruvate  (cytosol)
   Genes: AGXT
   Evidence: PMID 10347152, 6469715

13. MAR04200, EC 4.3.1.17, 4.3.1.19
   serine → dehydroalanine + H2O  (cytosol)
   Genes: SDS or SDSL or SRR
   Evidence: PMID 4433562 Closed in the default model.

14. MAR03974, EC 4.3.1.17, 4.3.1.19
   dehydroalanine + H2O → H+ + NH3 + pyruvate  (cytosol)
   Genes: SDS or SDSL or SRR
   Evidence: PMID 15618015, 4156834 Closed in the default model.

15. MAR00460, EC 2.7.1.31
   ATP + glycerate → 3-phospho-D-glycerate + ADP + H+  (mitochondria)
   Genes: GLYCTK
   Evidence: PMID 16753811, 216417, 2537226, 6252205 Closed in the default model.

16. MAR03750, EC 2.3.1.13
   CoA + H+ + isobutyrylglycine → glycine + isobutyryl-CoA  (mitochondria)
   Genes: GLYAT or GLYATL2 or GLYATL1
   Evidence: PMID 3707752 Closed in the default model.

17. MAR03771, EC 2.3.1.13
   CoA + H+ + isovalerylglycine ⇌ glycine + isovaleryl-CoA  (mitochondria)
   Genes: GLYAT or GLYATL2 or GLYATL1
   Evidence: PMID 3707752

18. MAR03782, EC 2.3.1.13
   2-methylbutyryl-CoA + glycine → 2-methylbutyrylglycine + CoA + H+  (mitochondria)
   Genes: GLYAT or GLYATL2 or GLYATL1
   Evidence: PMID 3707752 Closed in the default model.

19. MAR03847, EC 2.3.1.29
   CoA + L-2-amino-3-oxobutanoic acid ⇌ acetyl-CoA + glycine  (mitochondria)
   Genes: GCAT

20. Acetylation of Glycine
   acetyl-CoA + glycine → CoA + H+ + Acetyl-Glycine  (mitochondria)
   Evidence: PMID 24816252

21. Acetylation of Threonine
   acetyl-CoA + threonine → CoA + H+ + Acetyl-Threonine  (mitochondria)
   Evidence: PMID 24816252 Closed in the default model.

22. Acetylation of Homoserine
   acetyl-CoA + homoserine → CoA + H+ + Acetylhomoserine  (mitochondria)
   Evidence: PMID 24816252 Closed in the default model.

23. MAR04742, EC 2.3.1.37
   glycine + H+ + succinyl-CoA → 5-aminolevulinate + CO2 + CoA  (mitochondria)
   Genes: ALAS1 or ALAS2 or CPNE7
   Evidence: PMID 7592562

24. MAR04792, EC 2.1.2.1
   5,10-methylene-THF + glycine + H2O ⇌ serine + THF  (mitochondria)
   Genes: SHMT2
   Evidence: PMID 10762066, 6821365, 8505317

25. MAR08434, EC 1.8.1.4, 2.1.2.10
   S-aminomethyldihydrolipoamide + THF → 5,10-methylene-THF + dihydrolipoamide + H+ + NH3  (mitochondria)
   Genes: DLD and GCSH and AMT and GLDC Closed in the default model.

26. MAR06409, EC 1.8.1.4, 2.1.2.10
   H+ + lipoamide + NADH ⇌ dihydrolipoamide + NAD+  (mitochondria)
   Genes: DLD and GCSH and AMT and GLDC
   Evidence: PMID 2643922

27. MAR08436, EC 1.8.1.4, 2.1.2.10
   S-aminomethyldihydrolipoylprotein + THF → 5,10-methylene-THF + dihydrolipoylprotein + H+ + NH3  (mitochondria)
   Genes: DLD and GCSH and AMT and GLDC Closed in the default model.

28. MAR08433, EC 1.8.1.4, 2.1.2.10
   glycine + H+ + lipoamide → CO2 + S-aminomethyldihydrolipoamide  (mitochondria)
   Genes: DLD and GCSH and AMT and GLDC Closed in the default model.

29. MAR08435, EC 1.4.4.2
   glycine + H+ + lipoylprotein → CO2 + S-aminomethyldihydrolipoylprotein  (mitochondria)
   Genes: DLD and GCSH and AMT and GLDC Closed in the default model.

30. Formation of Propionyl-Glycine, EC 2.3.1.13
   glycine + propanoyl-CoA → CoA + H+ + Propionyl-Glycine  (mitochondria)
   Genes: GLYAT Closed in the default model.

31. Formation of Tiglylglycine, EC 2.3.1.13
   glycine + tiglyl-CoA → CoA + H+ + Tiglyl Glycine  (mitochondria)
   Genes: GLYAT Closed in the default model.

32. MAR03770, EC 1.3.8.5
   3-methylcrotonyl-CoA + FADH2 ⇌ FAD + isovaleryl-CoA  (mitochondria)
   Genes: ACADSB

33. MAR03752, EC 1.3.8.5
   FADH2 + methacrylyl-CoA ⇌ FAD + isobutyryl-CoA  (mitochondria)
   Genes: ACADSB

34. MAR03772, EC 2.3.1.13
   3-methylcrotonoylglycine + CoA + H+ → 3-methylcrotonyl-CoA + glycine  (mitochondria)
   Genes: GLYAT or GLYATL2 or GLYATL1
   Evidence: PMID 657530, 11406611 Closed in the default model.

35. MAR03784, EC 1.3.8.5
   2-methylbutyryl-CoA + FAD ⇌ FADH2 + tiglyl-CoA  (mitochondria)
   Genes: ACADSB

36. MAR03849, EC 1.5.3.1, 1.5.99.1
   H2O + O2 + sarcosine → formaldehyde + glycine + H2O2  (peroxisome)
   Genes: SARDH or PIPOX Closed in the default model.

37. MAR04789, EC 1.4.3.3
   glycine + H2O + O2 → glyoxalate + H+ + H2O2 + NH3  (peroxisome)
   Genes: DAO Closed in the default model.

38. MAR04791, EC 2.6.1.44
   alanine + glyoxalate → glycine + pyruvate  (peroxisome)
   Genes: AGXT Closed in the default model.

39. MAR04467, EC 2.6.1.51
   pyruvate + serine → alanine + hydroxypyruvate  (peroxisome)
   Genes: AGXT Closed in the default model.

40. MAR03852, EC 1.4.3.21
   aminoacetone + H2O + O2 → H+ + H2O2 + methylglyoxal + NH3  (cytosol)
   Genes: AOC3 Closed in the default model.

41. MAR03856, EC 1.1.1.79, 1.1.1.81
   H+ + methylglyoxal + NADH → D-lactaldehyde + NAD+  (cytosol)
   Genes: GRHPR

42. MAR03860
   H+ + L-2-amino-3-oxobutanoic acid → aminoacetone + CO2  (mitochondria)

43. MAR03939, EC 2.3.1.37
   2-amino-3-oxoadipate + CoA → glycine + succinyl-CoA  (mitochondria)
   Genes: ALAS1 or ALAS2 or CPNE7
   Evidence: PMID 7592562 Closed in the default model.

44. MAR04199, EC 3.5.1.14
   H2O + N-acetyl-L-alanine → acetate + alanine  (cytosol)
   Genes: ABHD14A-ACY1 or ACY1
   Evidence: PMID 9518469 Closed in the default model.

45. MAR04584, EC 2.7.3.2
   ATP + creatine → ADP + creatine-phosphate + H+  (cytosol)
   Genes: CKM or CKMT2 or CKB or CKMT1A or CKMT1B Closed in the default model.

46. MAR04696, EC 1.1.99.1
   choline + NAD+ → betaine_aldehyde + H+ + NADH  (cytosol)
   Genes: CHDH

47. MAR04697, EC 1.2.1.8
   betaine_aldehyde + H2O + NAD+ → betaine + 2 H+ + NADH  (cytosol)
   Genes: ALDH7A1
   Evidence: PMID 10505788, 7646513 Closed in the default model.

48. MAR04699, EC 2.1.1.5
   betaine + homocysteine → dimethylglycine + methionine  (cytosol)
   Genes: BHMT2 or BHMT Closed in the default model.

49. MAR04698, EC 1.2.1.8
   betaine_aldehyde + H2O + NADP+ → betaine + 2 H+ + NADPH  (cytosol)
   Genes: ALDH7A1
   Evidence: PMID 10505788, 7646513

50. MAR04788, EC 2.6.1.44
   alanine + glyoxalate → glycine + pyruvate  (mitochondria)
   Genes: AGXT2 or AGXT Closed in the default model.

51. MAR08437, EC 1.8.1.4, 2.1.2.10
   H+ + lipoylprotein + NADH → dihydrolipoylprotein + NAD+  (mitochondria)
   Genes: DLD and GCSH and AMT and GLDC Closed in the default model.

52. MAR08439, EC 1.5.8.4
   dimethylglycine + FAD + H2O → FADH2 + formaldehyde + sarcosine  (mitochondria)
   Genes: DMGDH Closed in the default model.

53. MAR08441, EC 1.1.99.1
   choline + FAD → betaine_aldehyde + FADH2  (mitochondria)
   Genes: CHDH Closed in the default model.

54. MAR08440, EC 1.2.1.8
   betaine_aldehyde + H2O + NAD+ → betaine + 2 H+ + NADH  (mitochondria)
   Genes: ALDH7A1 Closed in the default model.

55. MAR09718, EC 2.7.1.39
   ATP + homoserine → ADP + H+ + O-phospho-L-homoserine  (cytosol)

56. MAR09486, EC 4.2.3.1
   H2O + O-phospho-L-homoserine → Pi + threonine  (cytosol)
   Genes: THNSL1

57. MAR04284
   threonine → acetaldehyde + glycine  (cytosol) Closed in the default model.

58. MAR04348, EC 4.3.1.19
   threonine → 2-oxobutyrate + H+ + NH3  (cytosol)
   Genes: SDS or SDSL Closed in the default model.

59. MAR08442, EC 1.2.7.2
   2-oxobutyrate + CoA + NAD+ → CO2 + NADH + propanoyl-CoA  (cytosol) Closed in the default model.

60. MAR05392, EC 6.3.2.17
   6 ATP + 6 glutamate + THF → 6 ADP + 6 H+ + 6 Pi + THF-hexaglutamate  (cytosol)
   Genes: FPGS
   Evidence: PMID 16859665, 2645826, 2695555, 7027025, 7142207 Closed in the default model.

61. MAR05393, EC 3.4.19.9
   6 H2O + THF-hexaglutamate → 6 glutamate + THF  (cytosol)
   Genes: GGH
   Evidence: PMID 12909365, 16859665 Closed in the default model.

62. MAR07702, EC 1.1.1.79, 1.1.1.81
   glyoxalate + H+ + NADPH ⇌ glycolate + NADP+  (cytosol)
   Genes: GRHPR

63. MAR07703, EC 1.1.3.15
   glycolate + O2 → glyoxalate + H2O2  (cytosol)
   Genes: HAO1 or HAO2 Closed in the default model.

Genes: GLYCTK, GLYAT, GLYATL2, GLYATL1, ACADSB, PHGDH, UBAC2, PSAT1, VPS29, PSPH, SHMT1, GCAT, SARDH, PIPOX, AOC3, GRHPR, SDS, SDSL, SRR, GNMT, ALAS1, ALAS2, CPNE7, AGXT, ABHD14A-ACY1, ACY1, GATM, CKM, CKMT2, CKB, CKMT1A, CKMT1B, CHDH, ALDH7A1, BHMT2, BHMT, PDPR, DMGDH, AGXT2, DAO, SHMT2, FPGS, GGH, DLD, GCSH, AMT, GLDC, HAO1, HAO2, THNSL1

Subsystem: Glycine, serine and threonine metabolism